Nicotinate and nicotinamide metabolism in Leptospira interrogans serovar Bataviae
Subsystem of 312175.13 (emmamglass/PATHGENN), a genome-scale metabolic model of Leptospira interrogans serovar Bataviae. It holds 16 reactions and 20 genes.
The model file names no subsystems; reactions are grouped by the subsystem or pathway that their identifiers have in BiGG, VMH, KEGG or MetaCyc, so a group may be only a fragment of its pathway.
Identifiers like lil:LA_0052 are KEGG genes, often of other species, which seem to stand in for this genome's matching genes.

reaction | equation | compartment | EC | gene rule | PMID
rxn32580_c: Nad(P)(+) Transhydrogenase (B-Specific) | NAD + NADPH <-> NADH + NADP | cytosol | 1.6.1.1, 1.6.1.2, 1.6.1.3 | lil:LA_0052 or lil:LA_0335 or lil:LA_0334 | -
rxn38696_c: Rxnbwi-19.X | ATP + NAD <-> NADP + ADP + H+ | cytosol | 2.7.1.23 | pcay:FRD00_27810 or afs:AFR_33235 | -
rxn38181_c: NAD diphosphatase | H2O + NAD -> AMP + 2 H+ + Nicotinamide ribonucleotide | cytosol | 3.6.1.22, 3.6.1.9 | rme:Rmet_0810 or pdag:4362423_01603 | -
rxn01669_c: Nicotinamide-D-ribonucleotide amidohydrolase | Nicotinamide ribonucleotide + H2O <-> NH3 + Nicotinate ribonucleotide | cytosol | 3.5.1.42 | lis:LIL_12233 | -
rxn31946_c: Nicotinate Phosphoribosyltransferase | Nicotinate ribonucleotide + PPi <-> Niacin + PRPP | cytosol | 2.4.2.11 | aaxa:NCTC10138_01451 | -
rxn16315_c: nicotinate:cytochrome 6-oxidoreductase (hydroxylating) | 2 Ferricytochrome + H2O + Niacin <-> 2 Ferrocytochrome + 6-Hydroxynicotinate + 2 H+ | cytosol | 1.17.2.1 | pts:CUJ90_21645 | -
rxn02154_c: Deamino-NAD+ nucleotidohydrolase | H2O + Deamido-NAD <-> AMP + 2 H+ + Nicotinate ribonucleotide | cytosol | 3.6.1.22, 3.6.1.9 | rme:Rmet_0810 or pdag:4362423_01603 | -
rxn02400_c: Nicotinate D-ribonucleotide phosphohydrolase | H2O + Nicotinate ribonucleotide -> Nicotinate D-ribonucleoside + Phosphate | cytosol | 3.1.3.5 | lil:LA_3874 or pib:BBD41_29180 | -
rxn35310_c: Atp:Nicotinamide-Nucleotide Adenylyltransferase, Nucleus | ATP + Nicotinate ribonucleotide -> PPi + Deamido-NAD | cytosol | 2.7.7.1, 2.7.7.18 | mfw:mflW37_3950 or vbc:C5Q97_19795 or lis:LIL_12860 | -
rxn32216_c: Nad(+) Synthetase | Deamido-NAD + ATP + NH3 -> NAD + PPi + AMP + 2 H+ | cytosol | 6.3.1.5, 6.3.5.1 | mbv:MBOVPG45_0754 | -
rxn33083_c: Nad(+) Synthase (Glutamine-Hydrolysing) | H2O + ATP + L-Glutamine + Deamido-NAD -> NAD + PPi + AMP + L-Glutamate + 2 H+ | cytosol | 6.3.5.1 | lic:LIC_11075 | -
rxn30860_c: Nicotinamide ribonucleotide phosphohydrolase | H2O + Nicotinamide ribonucleotide <-> N-Ribosylnicotinamide + Phosphate | cytosol | 3.1.3.5 | lil:LA_3874 or pib:BBD41_29180 | -
rxn35311_c: Atp:Nicotinamide-Nucleotide Adenylyltransferase, Nucleus | ATP + Nicotinamide ribonucleotide <-> NAD + PPi | cytosol | 2.7.7.1, 2.7.7.18 | mfw:mflW37_3950 or vbc:C5Q97_19795 or lis:LIL_12860 | -
rxn15164_c: Nicotinamide D-Ribonucleotide Phosphoribohydrolase | H2O + Nicotinamide ribonucleotide <-> Nicotinamide + H+ + alpha-D-Ribose 5-phosphate | cytosol | 3.2.2.14 | - | -
rxn20003_c: L-Aspartate Oxidase | O2 + L-Aspartate -> H2O2 + Iminoaspartate | cytosol | 1.4.3.16 | lil:LA_1511 | -
rxn20661_c: Quinolinate Synthase | Iminoaspartate + Glycerone-phosphate -> Quinolinate + 2 H2O + Phosphate + H+ | cytosol | 2.5.1.72 | lil:LA_0618 or saga:M5M_19155 | -

Genes: lil:LA_0618, saga:M5M_19155, mbv:MBOVPG45_0754, aaxa:NCTC10138_01451, lil:LA_0052, lil:LA_0335, lil:LA_0334, lic:LIC_11075, lis:LIL_12233, pcay:FRD00_27810, afs:AFR_33235, rme:Rmet_0810, pdag:4362423_01603, lil:LA_3874, pib:BBD41_29180, lil:LA_1511, mfw:mflW37_3950, vbc:C5Q97_19795, lis:LIL_12860, pts:CUJ90_21645